Fructose and mannose metabolism in Clostridium spiroforme DSM 1552
Subsystem of AGORA 1.03 Clostridium spiroforme DSM 1552, a genome-scale metabolic model of Clostridium spiroforme DSM 1552. It holds 5 reactions and 3 genes.

reaction | equation | compartment | EC | gene rule | PMID
FBA2: D-Fructose 1-Phosphate D-Glyceraldehyde-3-Phosphate-Lyase | D-Fructose 1-phosphate <-> Dihydroxyacetone phosphate + D-Glyceraldehyde | cytosol | 4.1.2.13 | 428126.7.peg.2027 | -
HEX4: Hexokinase (D-Mannose:ATP) | ATP + D-Mannose -> ADP + H+ + D-Mannose 6-phosphate | cytosol | 2.7.1.1, 2.7.1.7 | - | -
MAN6PI: Mannose-6-Phosphate Isomerase | D-Mannose 6-phosphate <-> D-Fructose 6-phosphate | cytosol | 5.3.1.8 | 428126.7.peg.2258 | -
PMANM: Phosphomannomutase | D-Mannose 1-phosphate <-> D-Mannose 6-phosphate | cytosol | 5.4.2.8 | 428126.7.peg.311 | -
HEX7: Hexokinase (D-Fructose:ATP) | ATP + D-Fructose -> ADP + D-Fructose 6-phosphate + H+ | cytosol | 2.7.1.1, 2.7.1.4 | - | -

Genes: 428126.7.peg.2027, 428126.7.peg.2258, 428126.7.peg.311